Thiamine metabolism in Francisella philomiragia subsp. philomiragia (strain ATCC 25017)
Subsystem of Path2Models BMID000000140959, a genome-scale metabolic model of Francisella philomiragia subsp. philomiragia (strain ATCC 25017). It holds 11 reactions and 8 genes.
The model assigns no subsystems; reactions are grouped by the KEGG pathway of their KEGG reaction, so a group may be only a fragment of its pathway. Arrows are two-way because the pipeline did not curate directions.

1. ATP:thiamine-diphosphate phosphotransferase (MNXR55955_i), EC 2.7.4.15, 2.7.6.2
   Thiamin triphosphate + ADP <=> ATP + Thiamine diphosphate  (intracellular)
   Genes: Fphi_0159
   KEGG R00616

2. ATP:thiamine diphosphotransferase (MNXR59170_i), EC 2.7.6.2
   H(+) + AMP + Thiamine diphosphate <=> ATP + Thiamine  (intracellular)
   Genes: Fphi_0159
   KEGG R00619

3. Thiamin-triphosphate phosphohydrolase (MNXR55944_i), EC 3.6.1.28
   Thiamin triphosphate + H2O <=> H(+) + Thiamine diphosphate + phosphate  (intracellular)
   Genes: Fphi_0159
   KEGG R00618

4. glycine oxidase (MNXR17317_i), EC 1.4.3.19
   2-iminoacetate <=> glycine  (intracellular)
   Genes: Fphi_0089
   KEGG R07463

5. L-cysteine:[ThiI] sulfurtransferase (MNXR48815_i), EC 2.8.1.7
   L-cysteine zwitterion + [Enzyme]-cysteine <=> L-alanine zwitterion + [Enzyme]-S-sulfanylcysteine  (intracellular)
   Genes: Fphi_0125 or Fphi_1435
   KEGG R07460

6. ATP:4-amino-2-methyl-5-phosphomethylpyrimidine phosphotransferase (MNXR55840_i), EC 2.7.4.7
   2-Methyl-4-amino-5-hydroxymethylpyrimidine diphosphate + ADP <=> ATP + 4-amino-2-methyl-5-phosphonatomethylpyrimidine(2-)  (intracellular)
   Genes: Fphi_0087
   KEGG R04509

7. ATP:4-amino-5-hydroxymethyl-2-methylpyrimidine 5-phosphotransferase (MNXR2985_i), EC 2.7.1.49
   H(+) + ADP + 4-amino-2-methyl-5-phosphonatomethylpyrimidine(2-) <=> ATP + 4-amino-5-hydroxymethyl-2-methylpyrimidine  (intracellular)
   Genes: Fphi_0087
   KEGG R03471

8. R03472 (MNXR15334_i)
   4-amino-5-hydroxymethyl-2-methylpyrimidine <=> 5-amino-1-(5-phosphonato-D-ribosyl)imidazol-3-ium  (intracellular)
   Genes: Fphi_0090
   KEGG R03472

9. 2-methyl-4-amino-5-hydroxymethylpyrimidine-diphosphate:4-methyl-5-(2-phosphoethyl)-thiazole 2-methyl-4-aminopyridine-5-methenyltransferase (MNXR55960_i), EC 2.5.1.3
   H(+) + 2-Methyl-4-amino-5-hydroxymethylpyrimidine diphosphate + 4-methyl-5-(2-phosphonatooxyethyl)thiazole(2-) <=> diphosphate(3-) + thiamine(1+) monophosphate(2-)  (intracellular)
   Genes: Fphi_0087
   KEGG R03223

10. ATP:[ThiS] adenylyltransferase (MNXR17314_i), EC 2.7.7.73
   diphosphate(3-) + C15813 <=> C15810 + ATP  (intracellular)
   Genes: Fphi_0086
   KEGG R07459

11. 1-Deoxy-D-xylulose-5-phosphate pyruvate-lyase (carboxylating) (MNXR1819_i), EC 2.2.1.7
   H(+) + pyruvate + D-glyceraldehyde 3-phosphate <=> CO(2) + 1-deoxy-D-xylulose 5-phosphate(2-)  (intracellular)
   Genes: Fphi_1718
   KEGG R05636

Genes: Fphi_0159, Fphi_0089, Fphi_0125, Fphi_1435, Fphi_0086, Fphi_0090, Fphi_0087, Fphi_1718